A KEGG organism pathway
Organism: Enterobacter sp. N18-03635 (Prokaryotes > Bacteria > Enterobacteria > Enterobacter)
Genes are placed on KEGG's reference pathway by orthology. The organism may not use every step.

Reactions
* Propenoyl-CoA <=> 3-Hydroxypropionyl-CoA. 3-Hydroxypropionyl-CoA <=> Propenoyl-CoA + H2O (R03045, EC 4.2.1.17). Catalysed by enoyl-CoA hydratase: ELK40_10655; 3-hydroxyacyl-CoA dehydrogenase / enoyl-CoA hydratase / 3-hydroxybutyryl-CoA epimerase: fadJ (ELK40_16120); 3-hydroxyacyl-CoA dehydrogenase / enoyl-CoA hydratase / 3-hydroxybutyryl-CoA epimerase / enoyl-CoA isomerase: fadB (ELK40_21575).
* 3-Oxopropanoate => Acetyl-CoA. 3-Oxopropanoate + CoA + NAD+ <=> Acetyl-CoA + CO2 + NADH + H+ (R00705, EC 1.2.1.18, 1.2.1.27). Catalysed by malonate-semialdehyde dehydrogenase (acetylating) / methylmalonate-semialdehyde dehydrogenase: ELK40_16795.
* 3-Oxopropanoate => Acetyl-CoA. 3-Oxopropanoate + CoA + NADP+ <=> Acetyl-CoA + CO2 + NADPH + H+ (R00706, EC 1.2.1.18). Catalysed by malonate-semialdehyde dehydrogenase (acetylating) / methylmalonate-semialdehyde dehydrogenase: ELK40_16795.
* beta-Alanine <=> 3-Oxopropanoate. beta-Alanine + 2-Oxoglutarate <=> 3-Oxopropanoate + L-Glutamate (R00908, EC 2.6.1.19). Catalysed by 4-aminobutyrate aminotransferase: ELK40_10310, ELK40_02115.
* beta-Alanine => Pantothenate. ATP + (R)-Pantoate + beta-Alanine <=> AMP + Diphosphate + Pantothenate (R02473, EC 6.3.2.1). Catalysed by pantoate--beta-alanine ligase: ELK40_04525.
* L-Aspartate => beta-Alanine. L-Aspartate <=> beta-Alanine + CO2 (R00489, EC 4.1.1.11). Catalysed by aspartate 1-decarboxylase: panD (ELK40_04520).
* 3-Ureidopropionate <=> beta-Alanine. 3-Ureidopropionate + H2O <=> beta-Alanine + CO2 + Ammonia (R00905, EC 3.5.1.6). Catalysed by beta-ureidopropionase / N-carbamoyl-L-amino-acid hydrolase: ELK40_11940.
* 3-Aminopropanal => beta-Alanine. 3-Aminopropanal + NAD+ + H2O <=> beta-Alanine + NADH + H+ (R00904, EC 1.2.1.3). Catalysed by aldehyde dehydrogenase (NAD+): ELK40_03495.
* 4-Aminobutyraldehyde => 4-Aminobutanoate. 4-Aminobutyraldehyde + NAD+ + H2O <=> 4-Aminobutanoate + NADH + H+ (R02549, EC 1.2.1.19, 1.2.1.3). Catalysed by aldehyde dehydrogenase (NAD+): ELK40_03495; aminobutyraldehyde dehydrogenase: patD (ELK40_12150).
* 1,3-Diaminopropane => 3-Aminopropanal. 1,3-Diaminopropane + Oxygen + H2O <=> 3-Aminopropanal + Ammonia + Hydrogen peroxide (R03139, EC 1.4.3.21). Catalysed by primary-amine oxidase: ELK40_10620.

Compounds on the reference map, across all species
Acetyl-CoA; L-Aspartate; Malonyl-CoA; beta-Alanine; Propanoyl-CoA; Uracil; L-Histidine; 3-Oxopropanoate; Spermidine; 4-Aminobutanoate; Malonate; Carnosine; 5,6-Dihydrouracil; 4-Aminobutyraldehyde; Spermine; Propynoate; Pantothenate; Propenoyl-CoA; 1,3-Diaminopropane; 3-Hydroxypropanoate; N-Acetyl-beta-alanine; beta-Alanyl-N(pi)-methyl-L-histidine; beta-Alanyl-CoA; 3-Ureidopropionate; D-4'-Phosphopantothenate; Quinolinate; beta-Alanyl-L-arginine; beta-Alanyl-L-lysine; 3-Aminopropanal; 3-Hydroxypropionyl-CoA; beta-Nitropropanoate; 3-Aminopropiononitrile

This pathway is beta-Alanine metabolism - Enterobacter sp. N18-03635.
KEGG pathway enb00410
Class: Metabolism > Metabolism of other amino acids

Related pathways
* Fatty acid biosynthesis; Pyrimidine metabolism; Alanine, aspartate and glutamate metabolism; Arginine and proline metabolism; Cyanoamino acid metabolism; Propanoate metabolism; Pantothenate and CoA biosynthesis
